Organism: Escherichia coli DORA_B_14
Category: Metabolite Pathway / Metabolic
Propagated by homology from SMP0641510

Summary:
Phospholipids are membrane components in E. coli. The major phospholipids of E. coli are phosphatidylethanolamine, phosphatidylglycerol, and cardiolipin. All phospholipids contain sn-glycerol-3-phosphate esterified with fatty acids at the sn-1 and sn-2 positions. The reaction starts from a glycerone phosphate (dihydroxyacetone phosphate) produced in glycolysis. The glycerone phosphate is transformed into an sn-glycerol 3-phosphate (glycerol 3 phosphate) by NADPH-driven glycerol-3-phosphate dehydrogenase. sn-Glycerol 3-phosphate is transformed to a 1-acyl-sn-glycerol 3-phosphate (lysophosphatidic acid). This can be achieved by an sn-glycerol-3-phosphate acyltransferase that interacts either with a long-chain acyl-CoA or with an acyl-[acp]. The 1-acyl-sn-glycerol 3-phosphate is transformed into a 1,2-diacyl-sn-glycerol 3-phosphate (phosphatidic acid) through a 1-acylglycerol-3-phosphate O-acyltransferase. This compound is then converted into a CPD-diacylglycerol through a CTP phosphatidate cytididyltransferase. CPD-diacylglycerol can be transformed either into an L-1-phosphatidylserine or an L-1-phosphatidylglycerol-phosphate through a phosphatidylserine synthase or a phosphatidylglycerophosphate synthase, respectively. The L-1-phosphatidylserine transforms into L-1-phosphatidylethanolamine through a phosphatidylserine decarboxylase. On the other hand, L-1-phosphatidylglycerol-phosphate gets transformed into an L-1-phosphatidyl-glycerol through a phosphatidylglycerophosphatase. These 2 products combine to produce a cardiolipin and an ethanolamine. The L-1 phosphatidyl-glycerol can also interact with cardiolipin synthase resulting in a glycerol and a cardiolipin.

References:
PMID 8041620, PMID 9278503, PMID 16738553, PMID 10074094, PMID 6251087, PMID 6997313, PMID 1557036, PMID 2995358, PMID 2002065, PMID 9205837, PMID 3042771, PMID 7610040, PMID 2846511, PMID 8940025, PMID 9097039, PMID 2846510, PMID 8905232

Pathway: Cardiolipin Biosynthesis CL(17:0cycw7/15:0cycw5/17:0cycw7/15:0cycw5) (SMP0671901)